Bifidobacterium_SEED_model (itsamit/BovineGut): Isoquinoline alkaloid biosynthesis
Organism: an organism or community that the file does not name
4 reactions and 2 genes.
The model file names no subsystems; reactions are grouped by the subsystem or pathway that their identifiers have in BiGG, VMH, KEGG or MetaCyc, so a group may be only a fragment of its pathway.

- S-Adenosyl-L-methionine + (S)-Coclaurine ⇌ S-Adenosyl-homocysteine + H+ + (S)-N-Methylcoclaurine in the cytosol_0. S-adenosyl-L-methionine:(S)-coclaurine-N-methyltransferase (EC 2.1.1.115, 2.1.1.140), encoded by fig|6666666.1104739.peg.97.
- 2 O2 + H+ + Isocorypalmine ⇌ 2 H2O2 + Columbamine in the cytosol_0. (S)-Tetrahydrocolumbamine:oxigen oxidoreductase (EC 1.3.3.8), encoded by fig|6666666.1104739.peg.1616.
- 2 O2 + H+ + Tetrahydropalmatine ⇌ 2 H2O2 + Palmatine in the cytosol_0. tetrahydropalmatine:oxygen oxidoreductase (EC 1.3.3.8), encoded by fig|6666666.1104739.peg.1616.
- 2 O2 + H+ + (S)-Canadine ⇌ 2 H2O2 + Berberine in the cytosol_0. (S)-Tetrahydroberberine:oxigen oxidoreductase (EC 1.3.3.8), encoded by fig|6666666.1104739.peg.1616.